output_orthofinder_from_HS (PaulineGHG/aucomana), a genome-scale metabolic model of an organism or community that the file does not name: subsystems with one or two reactions (part 2 of 6)

adenosine nucleotides degradation III
- AMP + H2O -> D-ribofuranose 5-phosphate + adenine in the cytosol. AMP nucleosidase, encoded by ECIAI1_2064.

acridone alkaloid biosynthesis
- chorismate + L-glutamine <-> H+ + anthranilate + L-glutamate + pyruvate in the cytosol. anthranilate synthase, encoded by (ECIAI1_1284) or (ECIAI1_1283).

4-hydroxy-2(1H)-quinolone biosynthesis
- chorismate + L-glutamine <-> H+ + anthranilate + L-glutamate + pyruvate in the cytosol. anthranilate synthase, encoded by (ECIAI1_1284) or (ECIAI1_1283).

arginine dependent acid resistance
- L-arginine + H+ -> agmatine + CO2 in the cytosol. biodegradative arginine decarboxylase, encoded by (ECIAI1_3071) or (ECIAI1_4347).

putrescine biosynthesis II
- L-arginine + H+ -> agmatine + CO2 in the cytosol. biodegradative arginine decarboxylase, encoded by (ECIAI1_3071) or (ECIAI1_4347).

L-arginine degradation IV (arginine decarboxylase/agmatine deiminase pathway)
- L-arginine + H+ -> agmatine + CO2 in the cytosol. biodegradative arginine decarboxylase, encoded by (ECIAI1_3071) or (ECIAI1_4347).

spermidine biosynthesis III
- L-arginine + H+ -> agmatine + CO2 in the cytosol. biodegradative arginine decarboxylase, encoded by (ECIAI1_3071) or (ECIAI1_4347).
- S-adenosyl-L-methionine + H+ -> CO2 + S-adenosyl 3-(methylsulfanyl)propylamine in the cytosol. S-adenosylmethionine decarboxylase, encoded by ECIAI1_0118.

nitric oxide biosynthesis II (mammals)
- L-aspartate + ATP + L-citrulline -> H+ + L-arginino-succinate + diphosphate + AMP in the cytosol. argininosuccinate synthase, encoded by ECIAI1_3321.
- L-arginino-succinate <-> fumarate + L-arginine in the cytosol. argininosuccinate lyase, encoded by (ECIAI1_4249) or (ECIAI1_4168).

L-asparagine biosynthesis II
- ATP + L-aspartate + ammonium -> diphosphate + AMP + L-asparagine + H+ in the cytosol. asparagine synthase (glutamine-hydrolyzing), encoded by (ECIAI1_0651) or (ECIAI1_3928).

L-asparagine biosynthesis I
- ATP + L-aspartate + L-glutamine + H2O -> AMP + diphosphate + L-asparagine + L-glutamate + H+ in the cytosol. asparagine synthase (glutamine-hydrolyzing), encoded by ECIAI1_0651.

L-glutamate degradation II
- L-aspartate + 2-oxoglutarate <-> oxaloacetate + L-glutamate in the cytosol. aspartate transaminase, encoded by ECIAI1_0969.
- L-aspartate <-> fumarate + ammonium in the cytosol. aspartate ammonia-lyase, encoded by ECIAI1_4372.

L-aspartate degradation I
- L-aspartate + 2-oxoglutarate <-> oxaloacetate + L-glutamate in the cytosol. aspartate transaminase, encoded by ECIAI1_0969.

L-asparagine degradation III (mammalian)
- L-asparagine + H2O -> L-aspartate + ammonium in the cytosol. L-asparaginase 2, encoded by (ECIAI1_3090) or (ECIAI1_0867) or (ECIAI1_1830).
- L-aspartate + 2-oxoglutarate <-> oxaloacetate + L-glutamate in the cytosol. aspartate transaminase, encoded by ECIAI1_0969.

L-aspartate degradation II
- L-aspartate + 2-oxoglutarate <-> oxaloacetate + L-glutamate in the cytosol. aspartate transaminase, encoded by ECIAI1_0969.
- (S)-malate + NAD+ <-> oxaloacetate + NADH + H+ in the cytosol. malate dehydrogenase (oxaloacetate-decarboxylating), encoded by (ECIAI1_3378) or (ECIAI1_0839) or (ECIAI1_1483).

L-aspartate biosynthesis
- L-aspartate + 2-oxoglutarate <-> oxaloacetate + L-glutamate in the cytosol. aspartate transaminase, encoded by ECIAI1_0969.

superpathway of L-aspartate and L-asparagine biosynthesis
- L-asparagine + H2O -> L-aspartate + ammonium in the cytosol. L-asparaginase 2, encoded by (ECIAI1_3090) or (ECIAI1_0867) or (ECIAI1_1830).
- L-aspartate <-> fumarate + ammonium in the cytosol. aspartate ammonia-lyase, encoded by ECIAI1_4372.

L-asparagine degradation I
- L-asparagine + H2O -> L-aspartate + ammonium in the cytosol. L-asparaginase 2, encoded by (ECIAI1_3090) or (ECIAI1_0867) or (ECIAI1_1830).

platensimycin biosynthesis
- NADP+ + L-aspartate 4-semialdehyde + phosphate <-> L-aspartyl-4-phosphate + NADPH + H+ in the cytosol. aspartate-semialdehyde dehydrogenase, encoded by ECIAI1_3579.
- L-aspartate + ATP -> L-aspartyl-4-phosphate + ADP in the cytosol. aspartokinase/homoserine dehydrogenase I, encoded by (ECIAI1_4149) or (ECIAI1_4249) or (ECIAI1_0002).

3-dehydroquinate biosynthesis II (archaea)
- NADP+ + L-aspartate 4-semialdehyde + phosphate <-> L-aspartyl-4-phosphate + NADPH + H+ in the cytosol. aspartate-semialdehyde dehydrogenase, encoded by ECIAI1_3579.
- L-aspartate + ATP -> L-aspartyl-4-phosphate + ADP in the cytosol. aspartokinase/homoserine dehydrogenase I, encoded by (ECIAI1_4149) or (ECIAI1_4249) or (ECIAI1_0002).

grixazone biosynthesis
- NADP+ + L-aspartate 4-semialdehyde + phosphate <-> L-aspartyl-4-phosphate + NADPH + H+ in the cytosol. aspartate-semialdehyde dehydrogenase, encoded by ECIAI1_3579.
- L-aspartate + ATP -> L-aspartyl-4-phosphate + ADP in the cytosol. aspartokinase/homoserine dehydrogenase I, encoded by (ECIAI1_4149) or (ECIAI1_4249) or (ECIAI1_0002).

spermidine biosynthesis II
- NADP+ + L-aspartate 4-semialdehyde + phosphate <-> L-aspartyl-4-phosphate + NADPH + H+ in the cytosol. aspartate-semialdehyde dehydrogenase, encoded by ECIAI1_3579.
- L-aspartate + ATP -> L-aspartyl-4-phosphate + ADP in the cytosol. aspartokinase/homoserine dehydrogenase I, encoded by (ECIAI1_4149) or (ECIAI1_4249) or (ECIAI1_0002).

ectoine biosynthesis
- NADP+ + L-aspartate 4-semialdehyde + phosphate <-> L-aspartyl-4-phosphate + NADPH + H+ in the cytosol. aspartate-semialdehyde dehydrogenase, encoded by ECIAI1_3579.
- L-aspartate + ATP -> L-aspartyl-4-phosphate + ADP in the cytosol. aspartokinase/homoserine dehydrogenase I, encoded by (ECIAI1_4149) or (ECIAI1_4249) or (ECIAI1_0002).

L-methionine biosynthesis IV
- NADP+ + L-aspartate 4-semialdehyde + phosphate <-> L-aspartyl-4-phosphate + NADPH + H+ in the cytosol. aspartate-semialdehyde dehydrogenase, encoded by ECIAI1_3579.
- L-aspartate + ATP -> L-aspartyl-4-phosphate + ADP in the cytosol. aspartokinase/homoserine dehydrogenase I, encoded by (ECIAI1_4149) or (ECIAI1_4249) or (ECIAI1_0002).

norspermidine biosynthesis
- NADP+ + L-aspartate 4-semialdehyde + phosphate <-> L-aspartyl-4-phosphate + NADPH + H+ in the cytosol. aspartate-semialdehyde dehydrogenase, encoded by ECIAI1_3579.
- L-aspartate + ATP -> L-aspartyl-4-phosphate + ADP in the cytosol. aspartokinase/homoserine dehydrogenase I, encoded by (ECIAI1_4149) or (ECIAI1_4249) or (ECIAI1_0002).

beta-alanine biosynthesis III
- H+ + L-aspartate -> β-alanine + CO2 in the cytosol. aspartate 1-decarboxylase, encoded by ECIAI1_0129.

ATP biosynthesis
- ATP [cytosol] + H2O [cytosol] + 3 H+ [cytosol] <-> ADP [cytosol] + phosphate [cytosol] + 4 H+ [extracellular]. ATP synthase F, encoded by (ECIAI1_3915) or (ECIAI1_2022) or (ECIAI1_3921) or (ECIAI1_3917) or (ECIAI1_3919) or (ECIAI1_3923) or (ECIAI1_3922) or (ECIAI1_3920) or (ECIAI1_3916) or (ECIAI1_3918).

glycine betaine biosynthesis II (Gram-positive bacteria)
- betaine aldehyde + H2O + NAD+ <-> 2 H+ + glycine betaine + NADH in the cytosol. betaine aldehyde dehydrogenase, encoded by ECIAI1_0309.

glycine betaine biosynthesis I (Gram-negative bacteria)
- choline + an oxidized unknown electron carrier <-> betaine aldehyde + a reduced unknown two electron carrier in the cytosol. choline dehydrogenase, encoded by ECIAI1_0308.
- betaine aldehyde + H2O + NAD+ <-> 2 H+ + glycine betaine + NADH in the cytosol. betaine aldehyde dehydrogenase, encoded by ECIAI1_0309.

glycine betaine biosynthesis III (plants)
- betaine aldehyde + H2O + NAD+ <-> 2 H+ + glycine betaine + NADH in the cytosol. betaine aldehyde dehydrogenase, encoded by ECIAI1_0309.

choline degradation IV
- betaine aldehyde + H2O + NAD+ <-> 2 H+ + glycine betaine + NADH in the cytosol. betaine aldehyde dehydrogenase, encoded by ECIAI1_0309.

choline degradation I
- choline + an oxidized unknown electron carrier <-> betaine aldehyde + a reduced unknown two electron carrier in the cytosol. choline dehydrogenase, encoded by ECIAI1_0308.
- betaine aldehyde + H2O + NAD+ <-> 2 H+ + glycine betaine + NADH in the cytosol. betaine aldehyde dehydrogenase, encoded by ECIAI1_0309.

beta-D-glucuronide and D-glucuronate degradation
- a β-D-glucuronoside + H2O -> D-glucopyranuronate + an alcohol in the cytosol. beta-glucuronidase UidA, encoded by ECIAI1_1668.
- aldehydo-D-glucuronate <-> D-fructuronate in the cytosol. glucuronate isomerase, encoded by ECIAI1_3238.

maltose degradation
- β-D-glucopyranose 1-phosphate <-> β-D-glucose 6-phosphate in the cytosol. beta-phosphoglucomutase, encoded by ECIAI1_1342.

kojibiose degradation
- β-D-glucopyranose 1-phosphate <-> β-D-glucose 6-phosphate in the cytosol. beta-phosphoglucomutase, encoded by ECIAI1_1342.

trehalose degradation IV
- β-D-glucopyranose 1-phosphate <-> β-D-glucose 6-phosphate in the cytosol. beta-phosphoglucomutase, encoded by ECIAI1_1342.
- D-glucopyranose + ATP -> D-glucopyranose 6-phosphate + ADP + H+ in the cytosol. glucokinase, encoded by ECIAI1_2454.

trehalose degradation III
- β-D-glucopyranose 1-phosphate <-> β-D-glucose 6-phosphate in the cytosol. beta-phosphoglucomutase, encoded by ECIAI1_1342.

L-isoleucine biosynthesis V
- L-isoleucine + 2-oxoglutarate <-> L-glutamate + (3S)-3-methyl-2-oxopentanoate in the cytosol. branched-chain-amino-acid transaminase, encoded by ECIAI1_3957.
- ATP + 2-methylbutanoate + coenzyme A -> diphosphate + AMP + (2S)-2-methylbutanoyl-CoA in the cytosol. acetate--CoA ligase, encoded by ECIAI1_4302.

PWY-8184
- L-isoleucine + 2-oxoglutarate <-> L-glutamate + (3S)-3-methyl-2-oxopentanoate in the cytosol. branched-chain-amino-acid transaminase, encoded by ECIAI1_3957.

anteiso-branched-chain fatty acid biosynthesis
- L-isoleucine + 2-oxoglutarate <-> L-glutamate + (3S)-3-methyl-2-oxopentanoate in the cytosol. branched-chain-amino-acid transaminase, encoded by ECIAI1_3957.

L-isoleucine degradation II
- L-isoleucine + 2-oxoglutarate <-> L-glutamate + (3S)-3-methyl-2-oxopentanoate in the cytosol. branched-chain-amino-acid transaminase, encoded by ECIAI1_3957.

L-isoleucine degradation I
- L-isoleucine + 2-oxoglutarate <-> L-glutamate + (3S)-3-methyl-2-oxopentanoate in the cytosol. branched-chain-amino-acid transaminase, encoded by ECIAI1_3957.

L-leucine degradation III
- L-leucine + 2-oxoglutarate <-> L-glutamate + 4-methyl-2-oxopentanoate in the cytosol. branched-chain-amino-acid transaminase, encoded by ECIAI1_3957.

L-leucine degradation IV (Stickland reaction)
- L-leucine + 2-oxoglutarate <-> L-glutamate + 4-methyl-2-oxopentanoate in the cytosol. branched-chain-amino-acid transaminase, encoded by ECIAI1_3957.

odd iso-branched-chain fatty acid biosynthesis
- L-leucine + 2-oxoglutarate <-> L-glutamate + 4-methyl-2-oxopentanoate in the cytosol. branched-chain-amino-acid transaminase, encoded by ECIAI1_3957.

L-leucine degradation I
- L-leucine + 2-oxoglutarate <-> L-glutamate + 4-methyl-2-oxopentanoate in the cytosol. branched-chain-amino-acid transaminase, encoded by ECIAI1_3957.

L-leucine degradation V (oxidative Stickland reaction)
- L-leucine + 2-oxoglutarate <-> L-glutamate + 4-methyl-2-oxopentanoate in the cytosol. branched-chain-amino-acid transaminase, encoded by ECIAI1_3957.

even iso-branched-chain fatty acid biosynthesis
- L-valine + 2-oxoglutarate <-> L-glutamate + 3-methyl-2-oxobutanoate in the cytosol. branched-chain-amino-acid transaminase, encoded by ECIAI1_3957.

L-alanine biosynthesis I
- L-valine + 2-oxoglutarate <-> L-glutamate + 3-methyl-2-oxobutanoate in the cytosol. branched-chain-amino-acid transaminase, encoded by ECIAI1_3957.
- pyruvate + L-valine <-> L-alanine + 3-methyl-2-oxobutanoate in the cytosol. putative valine--pyruvate aminotransferase, encoded by ECIAI1_3739.

L-valine degradation II
- L-valine + 2-oxoglutarate <-> L-glutamate + 3-methyl-2-oxobutanoate in the cytosol. branched-chain-amino-acid transaminase, encoded by ECIAI1_3957.

L-valine degradation I
- L-valine + 2-oxoglutarate <-> L-glutamate + 3-methyl-2-oxobutanoate in the cytosol. branched-chain-amino-acid transaminase, encoded by ECIAI1_3957.

L-valine degradation III (oxidative Stickland reaction)
- L-valine + 2-oxoglutarate <-> L-glutamate + 3-methyl-2-oxobutanoate in the cytosol. branched-chain-amino-acid transaminase, encoded by ECIAI1_3957.

superoxide radicals degradation
- 2 hydrogen peroxide -> 2 H2O + dioxygen in the cytosol. catalase HPII, encoded by (ECIAI1_1792) or (ECIAI1_4151).
- 2 superoxide + 2 H+ -> hydrogen peroxide + dioxygen in the cytosol. superoxide dismutase (Cu-Zn), encoded by (ECIAI1_1698) or (ECIAI1_1708) or (ECIAI1_4114).

reactive oxygen species degradation
- 2 hydrogen peroxide -> 2 H2O + dioxygen in the cytosol. catalase HPII, encoded by (ECIAI1_1792) or (ECIAI1_4151).
- 2 superoxide + 2 H+ -> hydrogen peroxide + dioxygen in the cytosol. superoxide dismutase (Cu-Zn), encoded by (ECIAI1_1698) or (ECIAI1_1708) or (ECIAI1_4114).

methanol oxidation to formaldehyde IV
- 2 hydrogen peroxide -> 2 H2O + dioxygen in the cytosol. catalase HPII, encoded by (ECIAI1_1792) or (ECIAI1_4151).

CMP phosphorylation
- ATP + CMP <-> ADP + CDP in the cytosol. cytidylate kinase, encoded by ECIAI1_0951.
- CDP + ATP -> CTP + ADP in the cytosol. nucleoside diphosphate kinase, encoded by ECIAI1_2570.

salinosporamide A biosynthesis
- chorismate <-> prephenate in the cytosol. chorismate mutase/prephenate dehydratase, encoded by (ECIAI1_2720) or (ECIAI1_2721).

bacilysin biosynthesis
- chorismate <-> prephenate in the cytosol. chorismate mutase/prephenate dehydratase, encoded by (ECIAI1_2720) or (ECIAI1_2721).

L-tyrosine biosynthesis II
- chorismate <-> prephenate in the cytosol. chorismate mutase/prephenate dehydratase, encoded by (ECIAI1_2720) or (ECIAI1_2721).

L-phenylalanine biosynthesis II
- chorismate <-> prephenate in the cytosol. chorismate mutase/prephenate dehydratase, encoded by (ECIAI1_2720) or (ECIAI1_2721).

L-tyrosine biosynthesis III
- chorismate <-> prephenate in the cytosol. chorismate mutase/prephenate dehydratase, encoded by (ECIAI1_2720) or (ECIAI1_2721).

citrate degradation
- a citryl-holo [citrate lyase acyl-carrier protein] -> oxaloacetate + an acetyl-holo [citrate lyase acyl-carrier protein] + H+ in the cytosol. citrate lyase, alpha subunit, encoded by (ECIAI1_0601) or (ECIAI1_0599) or (ECIAI1_0600).
- citrate + an acetyl-holo [citrate lyase acyl-carrier protein] + H+ -> a citryl-holo [citrate lyase acyl-carrier protein] + acetate in the cytosol. citrate lyase, alpha subunit, encoded by (ECIAI1_0601) or (ECIAI1_0599) or (ECIAI1_0600).

cobalamin salvage (eukaryotic)
- cob(I)alamin-[corrinoid adenosyltranferase] + ATP -> adenosylcob(III)alamin-[corrinoid adenosyltranferase] + triphosphate in the cytosol. cob(I)yrinic acid a,c-diamide adenosyltransferase, encoded by (ECIAI1_1288) or (ECIAI1_2507).

adenosylcobalamin biosynthesis from adenosylcobinamide-GDP II
- adenosylcobinamide-GDP + α-ribazole 5'-phosphate -> adenosylcobalamin 5'-phosphate + GMP + H+ in the cytosol. cobalamin 5'-phosphate synthase, encoded by ECIAI1_2073.
- adenosylcobalamin 5'-phosphate + H2O -> adenosylcobalamin + phosphate in the cytosol. alpha-ribazole phosphatase, encoded by ECIAI1_0622.

adenosylcobinamide-GDP biosynthesis from cobyrinate a,c-diamide
- H+ + adenosyl-cobinamide phosphate + GTP -> adenosylcobinamide-GDP + diphosphate in the cytosol. cobinamide kinase/cobinamide phosphate guanyltransferase, encoded by ECIAI1_2074.

UTP and CTP dephosphorylation II
- ATP + L-glutamine + UTP + H2O -> 2 H+ + ADP + phosphate + CTP + L-glutamate in the cytosol. CTP synthase, encoded by ECIAI1_2888.

homocysteine and cysteine interconversion
- O-succinyl-L-homoserine + L-cysteine <-> L-cystathionine + H+ + succinate in the cytosol. O-succinylhomoserine (thiol)-lyase, encoded by ECIAI1_4148.
- L-cystathionine + H2O -> L-homocysteine + pyruvate + ammonium in the cytosol. cystathionine beta-lyase, encoded by (ECIAI1_3156) or (ECIAI1_1673).

pyrimidine ribonucleosides salvage III
- cytidine + H2O -> D-ribofuranose + cytosine in the cytosol. nonspecific ribonucleoside hydrolase RihC, encoded by ECIAI1_0031.
- cytosine + H+ + H2O -> uracil + ammonium in the cytosol. cytosine deaminase, encoded by ECIAI1_0339.

pyrimidine nucleobases salvage II
- cytosine + H+ + H2O -> uracil + ammonium in the cytosol. cytosine deaminase, encoded by ECIAI1_0339.

pyrimidine ribonucleosides salvage II
- H+ + cytidine + H2O -> uridine + ammonium in the cytosol. cytidine deaminase, encoded by ECIAI1_2220.
- uridine + H2O -> D-ribofuranose + uracil in the cytosol. inosine-uridine preferring nucleoside hydrolase, encoded by (ECIAI1_0635) or (ECIAI1_0031).

pyrimidine ribonucleosides degradation
- H+ + cytidine + H2O -> uridine + ammonium in the cytosol. cytidine deaminase, encoded by ECIAI1_2220.
- phosphate + uridine <-> α-D-ribose-1-phosphate + uracil in the cytosol. uridine phosphorylase, encoded by ECIAI1_4026.

purine deoxyribonucleosides salvage
- dADP + ATP -> dATP + ADP in the cytosol. nucleoside diphosphate kinase, encoded by ECIAI1_2570.
- dGDP + ATP -> dGTP + ADP in the cytosol. nucleoside diphosphate kinase, encoded by ECIAI1_2570.

D-arabinose degradation II
- D-Arabinose <-> D-ribulose in the cytosol. L-fucose isomerase, encoded by ECIAI1_2912.

D-galactonate degradation
- 2-dehydro-3-deoxy-D-galactonate + ATP -> H+ + 2-dehydro-3-deoxy-D-galactonate 6-phosphate + ADP in the cytosol. 2-dehydro-3-deoxygalactonokinase, encoded by ECIAI1_3872.

L-glucose degradation
- 2-dehydro-3-deoxy-D-galactonate + ATP -> H+ + 2-dehydro-3-deoxy-D-galactonate 6-phosphate + ADP in the cytosol. 2-dehydro-3-deoxygalactonokinase, encoded by ECIAI1_3872.

alginate degradation
- 2-dehydro-3-deoxy-D-gluconate + ATP -> H+ + 2-dehydro-3-deoxy-D-gluconate 6-phosphate + ADP in the cytosol. 2-dehydro-3-deoxygluconokinase, encoded by ECIAI1_3677.

3,6-anhydro-alpha-L-galactopyranose degradation
- 2-dehydro-3-deoxy-D-gluconate + ATP -> H+ + 2-dehydro-3-deoxy-D-gluconate 6-phosphate + ADP in the cytosol. 2-dehydro-3-deoxygluconokinase, encoded by ECIAI1_3677.
- 2-dehydro-3-deoxy-D-gluconate 6-phosphate -> pyruvate + D-glyceraldehyde 3-phosphate in the cytosol. 2-dehydro-3-deoxyphosphogluconate aldolase/4-hydroxy-2-oxoglutarate aldolase, encoded by (ECIAI1_3871) or (ECIAI1_1923).

guanosine deoxyribonucleotides de novo biosynthesis I
- GDP + a reduced thioredoxin -> dGDP + an oxidized thioredoxin + H2O in the cytosol. ribonucleoside-diphosphate reductase, encoded by (ECIAI1_2771) or (ECIAI1_2312) or (ECIAI1_2772) or (ECIAI1_2313) or (ECIAI1_2893).
- dGDP + ATP -> dGTP + ADP in the cytosol. nucleoside diphosphate kinase, encoded by ECIAI1_2570.

anguibactin biosynthesis
- ATP + 2,3-dihydroxybenzoate + H+ -> (2,3-dihydroxybenzoyl)adenylate + diphosphate in the cytosol. enterobactin synthetase, encoded by (ECIAI1_0570) or (ECIAI1_0578).

vibriobactin biosynthesis
- ATP + 2,3-dihydroxybenzoate + H+ -> (2,3-dihydroxybenzoyl)adenylate + diphosphate in the cytosol. enterobactin synthetase, encoded by (ECIAI1_0570) or (ECIAI1_0578).

vanchrobactin biosynthesis
- ATP + 2,3-dihydroxybenzoate + H+ -> (2,3-dihydroxybenzoyl)adenylate + diphosphate in the cytosol. enterobactin synthetase, encoded by (ECIAI1_0570) or (ECIAI1_0578).
- L-serine + ATP + H+ -> (L-seryl)adenylate + diphosphate in the cytosol. enterobactin synthetase, encoded by (ECIAI1_0570) or (ECIAI1_0578).

acinetobactin biosynthesis
- ATP + 2,3-dihydroxybenzoate + H+ -> (2,3-dihydroxybenzoyl)adenylate + diphosphate in the cytosol. enterobactin synthetase, encoded by (ECIAI1_0570) or (ECIAI1_0578).

bacillibactin biosynthesis
- ATP + 2,3-dihydroxybenzoate + H+ -> (2,3-dihydroxybenzoyl)adenylate + diphosphate in the cytosol. enterobactin synthetase, encoded by (ECIAI1_0570) or (ECIAI1_0578).

phosphatidate metabolism, as a signaling molecule
- ATP + a 1,2-diacyl-sn-glycerol -> H+ + a 1,2-diacyl-sn-glycerol 3-phosphate + ADP in the cytosol. diacylglycerol kinase, encoded by ECIAI1_4272.

sophorosyloxydocosanoate deacetylation
- 13-sophorosyloxydocosanoate 6',6''-diacetate + H2O -> H+ + 13-[O(2')-β-D-glucopyranosyl-β-D-glucopyranosyloxy]docosanoate O(6'')-acetate + acetate in the cytosol. 13-sophorosyloxydocosanoate 6',6''-diacetate-esterase, encoded by ECIAI1_0479.
- 13-[O(2')-β-D-glucopyranosyl-β-D-glucopyranosyloxy]docosanoate O(6'')-acetate + H2O -> H+ + sophorosyloxydocosanoate + acetate in the cytosol. 13-[O(2')-β-D-glucopyranosyl-β-D-glucopyranosyloxy]docosanoate O(6'')-acetate-esterase, encoded by ECIAI1_0479.

uracil degradation I (reductive)
- H2O + 5,6-dihydrouracil <-> H+ + 3-ureidopropanoate in the cytosol. dihydropyrimidinase, encoded by ECIAI1_2993.

NADH to dimethyl sulfoxide electron transfer
- a menaquinol [cytosol] + dimethyl sulfoxide [extracellular] -> a menaquinone [cytosol] + H2O [extracellular] + dimethyl sulfide [extracellular]. anaerobic dimethyl sulfoxide reductase, encoded by (ECIAI1_0934) or (ECIAI1_1638) or (ECIAI1_1637) or (ECIAI1_0936) or (ECIAI1_1640).

hydrogen to dimethyl sulfoxide electron transfer
- a menaquinol [cytosol] + dimethyl sulfoxide [extracellular] -> a menaquinone [cytosol] + H2O [extracellular] + dimethyl sulfide [extracellular]. anaerobic dimethyl sulfoxide reductase, encoded by (ECIAI1_0934) or (ECIAI1_1638) or (ECIAI1_1637) or (ECIAI1_0936) or (ECIAI1_1640).
- a menaquinone [cytosol] + 2 H+ [cytosol] + H2 [extracellular] <-> a menaquinol [cytosol] + 2 H+ [extracellular]. hydrogen:menaquinone oxidoreductase, encoded by (ECIAI1_1721) or (ECIAI1_3146) or (ECIAI1_1092) or (ECIAI1_2054) or (ECIAI1_1412) or (ECIAI1_1014) or (ECIAI1_3145) or (ECIAI1_3143) or (ECIAI1_3144) or (ECIAI1_1013) or (ECIAI1_1015).

formate to dimethyl sulfoxide electron transfer
- a menaquinol [cytosol] + dimethyl sulfoxide [extracellular] -> a menaquinone [cytosol] + H2O [extracellular] + dimethyl sulfide [extracellular]. anaerobic dimethyl sulfoxide reductase, encoded by (ECIAI1_0934) or (ECIAI1_1638) or (ECIAI1_1637) or (ECIAI1_0936) or (ECIAI1_1640).
- a menaquinone [cytosol] + 2 H+ [cytosol] + formate [extracellular] -> a menaquinol [cytosol] + CO2 [extracellular] + H+ [extracellular]. formate dehydrogenase (menaquinone), encoded by (ECIAI1_1480) or (ECIAI1_1479) or (ECIAI1_1477) or (ECIAI1_4097) or (ECIAI1_4096) or (ECIAI1_4098).

L-alanine degradation II (to D-lactate)
- (R)-lactate + NAD+ <-> pyruvate + NADH + H+ in the cytosol. D-lactate dehydrogenase, encoded by (ECIAI1_2211) or (ECIAI1_1380).

PWY-8274
- (R)-lactate + NAD+ <-> pyruvate + NADH + H+ in the cytosol. D-lactate dehydrogenase, encoded by (ECIAI1_2211) or (ECIAI1_1380).

PWY-8188
- (R)-lactate + NAD+ <-> pyruvate + NADH + H+ in the cytosol. D-lactate dehydrogenase, encoded by (ECIAI1_2211) or (ECIAI1_1380).

demethylmenaquinol-8 biosynthesis I
- all-trans-octaprenyl diphosphate + 1,4-dihydroxy-2-naphthoate + H+ -> demethylmenaquinol-8 + diphosphate + CO2 in the cytosol. 1,4-dihydroxy-2-naphthoate octaprenyltransferase, encoded by ECIAI1_4135.

dTDP-D-olivose, dTDP-D-oliose and dTDP-D-mycarose biosynthesis
- dTTP + H+ + α-D-glucopyranose 1-phosphate -> dTDP-α-D-glucose + diphosphate in the cytosol. glucose-1-phosphate thymidylyltransferase, encoded by (ECIAI1_3976) or (ECIAI1_3976).
- dTDP-α-D-glucose -> H2O + dTDP-4-dehydro-6-deoxy-α-D-glucopyranose in the cytosol. dTDP-glucose 4,6-dehydratase, encoded by ECIAI1_3975.

dTDP-D-forosamine biosynthesis
- dTTP + H+ + α-D-glucopyranose 1-phosphate -> dTDP-α-D-glucose + diphosphate in the cytosol. glucose-1-phosphate thymidylyltransferase, encoded by (ECIAI1_3976) or (ECIAI1_3976).
- dTDP-α-D-glucose -> H2O + dTDP-4-dehydro-6-deoxy-α-D-glucopyranose in the cytosol. dTDP-glucose 4,6-dehydratase, encoded by ECIAI1_3975.

dTDP-beta-L-4-epi-vancosamine biosynthesis
- dTTP + H+ + α-D-glucopyranose 1-phosphate -> dTDP-α-D-glucose + diphosphate in the cytosol. glucose-1-phosphate thymidylyltransferase, encoded by (ECIAI1_3976) or (ECIAI1_3976).
- dTDP-α-D-glucose -> H2O + dTDP-4-dehydro-6-deoxy-α-D-glucopyranose in the cytosol. dTDP-glucose 4,6-dehydratase, encoded by ECIAI1_3975.

dTDP-D-beta-fucofuranose biosynthesis
- dTTP + H+ + α-D-glucopyranose 1-phosphate -> dTDP-α-D-glucose + diphosphate in the cytosol. glucose-1-phosphate thymidylyltransferase, encoded by (ECIAI1_3976) or (ECIAI1_3976).
- dTDP-α-D-glucose -> H2O + dTDP-4-dehydro-6-deoxy-α-D-glucopyranose in the cytosol. dTDP-glucose 4,6-dehydratase, encoded by ECIAI1_3975.

dTDP-4-O-demethyl-beta-L-noviose biosynthesis
- dTTP + H+ + α-D-glucopyranose 1-phosphate -> dTDP-α-D-glucose + diphosphate in the cytosol. glucose-1-phosphate thymidylyltransferase, encoded by (ECIAI1_3976) or (ECIAI1_3976).
- dTDP-α-D-glucose -> H2O + dTDP-4-dehydro-6-deoxy-α-D-glucopyranose in the cytosol. dTDP-glucose 4,6-dehydratase, encoded by ECIAI1_3975.

dTDP-alpha-D-mycaminose biosynthesis
- dTTP + H+ + α-D-glucopyranose 1-phosphate -> dTDP-α-D-glucose + diphosphate in the cytosol. glucose-1-phosphate thymidylyltransferase, encoded by (ECIAI1_3976) or (ECIAI1_3976).
- dTDP-α-D-glucose -> H2O + dTDP-4-dehydro-6-deoxy-α-D-glucopyranose in the cytosol. dTDP-glucose 4,6-dehydratase, encoded by ECIAI1_3975.

dTDP-D-ravidosamine and dTDP-4-acetyl-D-ravidosamine biosynthesis
- dTTP + H+ + α-D-glucopyranose 1-phosphate -> dTDP-α-D-glucose + diphosphate in the cytosol. glucose-1-phosphate thymidylyltransferase, encoded by (ECIAI1_3976) or (ECIAI1_3976).
- dTDP-α-D-glucose -> H2O + dTDP-4-dehydro-6-deoxy-α-D-glucopyranose in the cytosol. dTDP-glucose 4,6-dehydratase, encoded by ECIAI1_3975.

dTDP-6-deoxy-alpha-D-allose biosynthesis
- dTTP + H+ + α-D-glucopyranose 1-phosphate -> dTDP-α-D-glucose + diphosphate in the cytosol. glucose-1-phosphate thymidylyltransferase, encoded by (ECIAI1_3976) or (ECIAI1_3976).
- dTDP-α-D-glucose -> H2O + dTDP-4-dehydro-6-deoxy-α-D-glucopyranose in the cytosol. dTDP-glucose 4,6-dehydratase, encoded by ECIAI1_3975.

dTDP-beta-L-digitoxose biosynthesis
- dTTP + H+ + α-D-glucopyranose 1-phosphate -> dTDP-α-D-glucose + diphosphate in the cytosol. glucose-1-phosphate thymidylyltransferase, encoded by (ECIAI1_3976) or (ECIAI1_3976).
- dTDP-α-D-glucose -> H2O + dTDP-4-dehydro-6-deoxy-α-D-glucopyranose in the cytosol. dTDP-glucose 4,6-dehydratase, encoded by ECIAI1_3975.

dTDP-L-megosamine biosynthesis
- dTTP + H+ + α-D-glucopyranose 1-phosphate -> dTDP-α-D-glucose + diphosphate in the cytosol. glucose-1-phosphate thymidylyltransferase, encoded by (ECIAI1_3976) or (ECIAI1_3976).
- dTDP-α-D-glucose -> H2O + dTDP-4-dehydro-6-deoxy-α-D-glucopyranose in the cytosol. dTDP-glucose 4,6-dehydratase, encoded by ECIAI1_3975.

dTDP-L-daunosamine biosynthesis
- dTTP + H+ + α-D-glucopyranose 1-phosphate -> dTDP-α-D-glucose + diphosphate in the cytosol. glucose-1-phosphate thymidylyltransferase, encoded by (ECIAI1_3976) or (ECIAI1_3976).
- dTDP-α-D-glucose -> H2O + dTDP-4-dehydro-6-deoxy-α-D-glucopyranose in the cytosol. dTDP-glucose 4,6-dehydratase, encoded by ECIAI1_3975.

dTDP-3-acetamido-3,6-dideoxy-alpha-D-glucose biosynthesis
- dTTP + H+ + α-D-glucopyranose 1-phosphate -> dTDP-α-D-glucose + diphosphate in the cytosol. glucose-1-phosphate thymidylyltransferase, encoded by (ECIAI1_3976) or (ECIAI1_3976).
- dTDP-α-D-glucose -> H2O + dTDP-4-dehydro-6-deoxy-α-D-glucopyranose in the cytosol. dTDP-glucose 4,6-dehydratase, encoded by ECIAI1_3975.

dTDP-3-acetamido-alpha-D-fucose biosynthesis
- dTTP + H+ + α-D-glucopyranose 1-phosphate -> dTDP-α-D-glucose + diphosphate in the cytosol. glucose-1-phosphate thymidylyltransferase, encoded by (ECIAI1_3976) or (ECIAI1_3976).
- dTDP-α-D-glucose -> H2O + dTDP-4-dehydro-6-deoxy-α-D-glucopyranose in the cytosol. dTDP-glucose 4,6-dehydratase, encoded by ECIAI1_3975.

dTDP-L-mycarose biosynthesis
- dTTP + H+ + α-D-glucopyranose 1-phosphate -> dTDP-α-D-glucose + diphosphate in the cytosol. glucose-1-phosphate thymidylyltransferase, encoded by (ECIAI1_3976) or (ECIAI1_3976).
- dTDP-α-D-glucose -> H2O + dTDP-4-dehydro-6-deoxy-α-D-glucopyranose in the cytosol. dTDP-glucose 4,6-dehydratase, encoded by ECIAI1_3975.

dTDP-L-olivose biosynthesis
- dTTP + H+ + α-D-glucopyranose 1-phosphate -> dTDP-α-D-glucose + diphosphate in the cytosol. glucose-1-phosphate thymidylyltransferase, encoded by (ECIAI1_3976) or (ECIAI1_3976).
- dTDP-α-D-glucose -> H2O + dTDP-4-dehydro-6-deoxy-α-D-glucopyranose in the cytosol. dTDP-glucose 4,6-dehydratase, encoded by ECIAI1_3975.

pyrimidine deoxyribonucleotides dephosphorylation
- dUTP + H2O -> H+ + dUMP + diphosphate in the cytosol. dUTP diphosphatase, encoded by ECIAI1_3811.
- 5-hydroxy-CTP + H2O -> 5-hydroxy-CMP + diphosphate + H+ in the cytosol. CTP pyrophosphohydrolase, encoded by ECIAI1_1820.

thiazole component of thiamine diphosphate biosynthesis II
- H+ + pyruvate + D-glyceraldehyde 3-phosphate -> 1-deoxy-D-xylulose 5-phosphate + CO2 in the cytosol. 1-deoxy-D-xylulose-5-phosphate synthase, encoded by ECIAI1_0420.
- L-cysteine + an [L-cysteine desulfurase]-L-cysteine -> L-alanine + an [L-cysteine desulfurase]-S-sulfanyl-L-cysteine in the cytosol. cysteine desulfurase, catalytic subunit CsdA, encoded by (ECIAI1_2920) or (ECIAI1_2582) or (ECIAI1_1732).

fatty acid beta-oxidation III (unsaturated, odd number)
- a (3Z)-alk-3-enoyl-CoA <-> a (2E)-2-enoyl-CoA in the cytosol. fatty oxidation complex, alpha subunit FadB, encoded by ECIAI1_4039.

methyl ketone biosynthesis (engineered)
- a (2E)-2-enoyl-CoA + H2O -> a 2,3,4-saturated (3S)-3-hydroxyacyl-CoA in the cytosol. enoyl-CoA hydratase, encoded by (ECIAI1_1394) or (ECIAI1_4039) or (ECIAI1_2418).
- a 2,3,4-saturated (3S)-3-hydroxyacyl-CoA + NAD+ -> NADH + a 2,3,4-saturated 3-oxoacyl-CoA + H+ in the cytosol. fatty oxidation complex, alpha subunit FadJ, encoded by (ECIAI1_4039) or (ECIAI1_2418).

unsaturated, even numbered fatty acid beta-oxidation
- a (2E)-2-enoyl-CoA + H2O -> a 2,3,4-saturated (3S)-3-hydroxyacyl-CoA in the cytosol. enoyl-CoA hydratase, encoded by (ECIAI1_1394) or (ECIAI1_4039) or (ECIAI1_2418).
- a 2,3,4-saturated (3R)-3-hydroxyacyl-CoA <-> a 2,3,4-saturated (3S)-3-hydroxyacyl-CoA in the cytosol. fatty oxidation complex, alpha subunit FadJ, encoded by (ECIAI1_4039) or (ECIAI1_2418).

colibactin biosynthesis
- L-serine + ATP + H+ -> (L-seryl)adenylate + diphosphate in the cytosol. enterobactin synthetase, encoded by (ECIAI1_0570) or (ECIAI1_0578).

shinorine biosynthesis
- L-serine + ATP + H+ -> (L-seryl)adenylate + diphosphate in the cytosol. enterobactin synthetase, encoded by (ECIAI1_0570) or (ECIAI1_0578).

polyphosphate metabolism
- long chain polyphosphate + H2O -> long chain polyphosphate + phosphate in the cytosol. multifunctional protein SurE, encoded by (ECIAI1_2588) or (ECIAI1_2845) or (ECIAI1_2554).
- ATP + long chain polyphosphate <-> ADP + long chain polyphosphate in the cytosol. polyphosphate kinase, encoded by ECIAI1_2553.

flavin biosynthesis IV (mammalian)
- riboflavin + ATP -> FMN + ADP + H+ in the cytosol. riboflavin biosynthesis protein RibF, encoded by ECIAI1_0026.
- FMN + H+ + ATP <-> FAD + diphosphate in the cytosol. riboflavin biosynthesis protein RibF, encoded by ECIAI1_0026.

5,6-dimethylbenzimidazole biosynthesis I (aerobic)
- riboflavin + ATP -> FMN + ADP + H+ in the cytosol. riboflavin biosynthesis protein RibF, encoded by ECIAI1_0026.
- FMN + NAD(P)H + 2 H+ -> FMNH2 + NAD(P)+ in the cytosol. flavin reductase domain protein, encoded by (ECIAI1_4037) or (ECIAI1_3893) or (ECIAI1_1465) or (ECIAI1_0978) or (ECIAI1_1052).

formate to nitrite electron transfer
- a menaquinone [cytosol] + 2 H+ [cytosol] + formate [extracellular] -> a menaquinol [cytosol] + CO2 [extracellular] + H+ [extracellular]. formate dehydrogenase (menaquinone), encoded by (ECIAI1_1480) or (ECIAI1_1479) or (ECIAI1_1477) or (ECIAI1_4097) or (ECIAI1_4096) or (ECIAI1_4098).
- nitrite + 6 a reduced [NrfB protein] + 8 H+ -> 2 H2O + 6 an oxidized [NrfB protein] + ammonium in the extracellular. formate-dependent cytochrome c nitrite reductase, c552 subunit, encoded by (ECIAI1_4306) or (ECIAI1_4304) or (ECIAI1_4305).